Pathway: Metabolic pathways - Rheinheimera sp. D18 (part 8 of 8)
KEGG pathway rhh01100
Organism: Rheinheimera sp. D18 (Prokaryotes > Bacteria > other Gammaproteobacteria > Rheinheimera)
Genes are placed on KEGG's reference pathway by orthology. The organism may not use every step.

[Further reactions]
- UDP-L-arabinose <=> UDP-L-arabinofuranose (R09009, EC 5.4.99.9). Catalysed by UDP-galactopyranose mutase: glf.
- sn-Glycerol 3-phosphate <=> Glycerone phosphate. sn-Glycerol 3-phosphate + NAD+ <=> Glycerone phosphate + NADH + H+ (R00842, EC 1.1.1.94). Catalysed by glycerol-3-phosphate dehydrogenase (NAD(P)+): gpsA (E0Z06_11735).
- sn-Glycerol 3-phosphate <=> Glycerone phosphate. sn-Glycerol 3-phosphate + NADP+ <=> Glycerone phosphate + NADPH + H+ (R00844, EC 1.1.1.94). Catalysed by glycerol-3-phosphate dehydrogenase (NAD(P)+): gpsA.
- sn-Glycerol 3-phosphate <=> Glycerone phosphate. sn-Glycerol 3-phosphate + FAD <=> Glycerone phosphate + FADH2 (R00848, EC 1.1.5.3). Catalysed by glycerol-3-phosphate dehydrogenase: E0Z06_00825.
- sn-Glycerol 3-phosphate <=> 1-Acyl-sn-glycerol 3-phosphate. Acyl phosphate + sn-Glycerol 3-phosphate <=> 1-Acyl-sn-glycerol 3-phosphate + Orthophosphate (R12241, EC 2.3.1.275). Catalysed by acyl phosphate:glycerol-3-phosphate acyltransferase: plsY (E0Z06_01865).
- 1-Organyl-2-lyso-sn-glycero-3-phosphocholine <=> 1-Radyl-2-acyl-sn-glycero-3-phosphocholine. 1-Radyl-2-acyl-sn-glycero-3-phosphocholine + H2O <=> 1-Organyl-2-lyso-sn-glycero-3-phosphocholine + Carboxylate (R07387, EC 3.1.1.4). Catalysed by phospholipase A1/A2: E0Z06_14125.
- 1,2-Diacyl-sn-glycerol <=> Phosphatidate. ATP + 1,2-Diacyl-sn-glycerol <=> ADP + Phosphatidate (R02240, EC 2.7.1.107). Catalysed by diacylglycerol kinase (ATP): E0Z06_13200.
- N-Acetyl-D-glucosamine 6-phosphate <=> D-Glucosamine 6-phosphate. N-Acetyl-D-glucosamine 6-phosphate + H2O <=> D-Glucosamine 6-phosphate + Acetate (R02059, EC 3.5.1.25). Catalysed by N-acetylglucosamine-6-phosphate deacetylase: nagA (E0Z06_12960).
- N-Acetyl-D-glucosamine 6-phosphate <=> N-Acetylmuramic acid 6-phosphate. (R)-Lactate + N-Acetyl-D-glucosamine 6-phosphate <=> N-Acetylmuramic acid 6-phosphate + H2O (R08555, EC 4.2.1.126). Catalysed by N-acetylmuramic acid 6-phosphate etherase: murQ (E0Z06_13645).
- CDP-diacylglycerol <=> Phosphatidylglycerophosphate. CDP-diacylglycerol + sn-Glycerol 3-phosphate <=> CMP + Phosphatidylglycerophosphate (R01801, EC 2.7.8.5). Catalysed by CDP-diacylglycerol---glycerol-3-phosphate 3-phosphatidyltransferase: pgsA (E0Z06_07120).
- Phosphatidylglycerophosphate <=> Phosphatidylglycerol. Phosphatidylglycerophosphate + H2O <=> Phosphatidylglycerol + Orthophosphate (R02029, EC 3.1.3.27). Catalysed by phosphatidylglycerophosphatase A: E0Z06_05305.
- D-Glucose 6-phosphate <=> D-Glucose. ATP + D-Glucose <=> ADP + D-Glucose 6-phosphate (R00299, EC 2.7.1.2). Catalysed by glucokinase: glk.
- D-Glucose 6-phosphate <=> D-Fructose 6-phosphate (R00771, EC 5.3.1.9). Catalysed by glucose-6-phosphate isomerase: E0Z06_03900.
- D-Ornithine <=> 5-Amino-2-oxopentanoic acid. D-Ornithine + 2-Oxo acid <=> 5-Amino-2-oxopentanoic acid + D-Amino acid (R02459, EC 2.6.1.21). Catalysed by D-alanine transaminase: E0Z06_13595.
- Glutathione <=> Cys-Gly. Glutathione + H2O <=> Cys-Gly + L-Glutamate (R00494, EC 3.4.19.13). Catalysed by gamma-glutamyltranspeptidase / glutathione hydrolase: ggt (E0Z06_00920), ggt (E0Z06_08060), ggt (E0Z06_08510).
- Cys-Gly <=> Glycine + L-Cysteine. Cys-Gly + H2O <=> L-Cysteine + Glycine (R00899, EC 3.4.11.1, 3.4.11.2, 3.4.11.23, 3.4.13.-). Catalysed by leucyl aminopeptidase: pepA (E0Z06_02020); aminopeptidase N: E0Z06_07280; dipeptidase D: E0Z06_13515; PepB aminopeptidase: pepB (E0Z06_03700).
- Glutathione <=> (5-L-Glutamyl)-L-amino acid. Glutathione + L-Amino acid <=> Cys-Gly + (5-L-Glutamyl)-L-amino acid (R01262, EC 2.3.2.2). Catalysed by gamma-glutamyltranspeptidase / glutathione hydrolase: ggt.
- Glutathione <=> R-S-Glutathione. RX + Glutathione <=> Halide + R-S-Glutathione (R03522, EC 2.5.1.18). Catalysed by glutathione S-transferase: E0Z06_06960.
- R-S-Glutathione <=> R-S-Cysteinylglycine. R-S-Glutathione + H2O <=> R-S-Cysteinylglycine + L-Glutamate (R03916, EC 2.3.2.2). Catalysed by gamma-glutamyltranspeptidase / glutathione hydrolase: ggt.
- R-S-Cysteinylglycine <=> S-Substituted L-cysteine. R-S-Cysteinylglycine + H2O <=> S-Substituted L-cysteine + Glycine (R04951, EC 3.4.11.1, 3.4.11.2, 3.4.11.23, 3.4.13.-). Catalysed by leucyl aminopeptidase: pepA; aminopeptidase N: E0Z06_07280; dipeptidase D: E0Z06_13515; PepB aminopeptidase: pepB.
- Glutathione disulfide <=> Glutathione. 2 Glutathione + NADP+ <=> Glutathione disulfide + NADPH + H+ (R00115, EC 1.8.1.7). Catalysed by glutathione reductase (NADPH): gorA (E0Z06_02315).
- Glutathione <=> 5-Oxoproline + Cys-Gly. Glutathione <=> Cys-Gly + 5-Oxoproline (R11861, EC 4.3.2.7). Catalysed by glutathione-specific gamma-glutamylcyclotransferase: E0Z06_12615.
- Glutathione disulfide <=> Glutathione. Hydrogen peroxide + 2 Glutathione <=> Glutathione disulfide + 2 H2O (R00274, EC 1.11.1.9). Catalysed by glutathione peroxidase: E0Z06_05720, E0Z06_11255.
- Glutathione disulfide <=> Glutathione. 2 Glutathione + ROOH <=> Glutathione disulfide + H2O + ROH (R12578, EC 1.11.1.27). Catalysed by glutaredoxin/glutathione-dependent peroxiredoxin: E0Z06_02345.
- 4-Hydroxy-2-oxoglutarate <=> Glyoxylate. 4-Hydroxy-2-oxoglutarate <=> Pyruvate + Glyoxylate (R00470, EC 4.1.3.42). Catalysed by 2-dehydro-3-deoxyphosphogluconate aldolase / (4S)-4-hydroxy-2-oxoglutarate aldolase: E0Z06_07365.
- L-Asparagine <=> L-Aspartate. L-Asparagine + H2O <=> L-Aspartate + Ammonia (R00485, EC 3.5.1.1). Catalysed by L-asparaginase: E0Z06_07895; L-asparaginase / beta-aspartyl-peptidase: E0Z06_06905.
- L-Asparagine <=> L-Aspartate. ATP + L-Aspartate + L-Glutamine + H2O <=> AMP + Diphosphate + L-Asparagine + L-Glutamate (R00578, EC 6.3.5.4). Catalysed by asparagine synthase (glutamine-hydrolysing): E0Z06_06240, E0Z06_08800, E0Z06_09755, asnB (E0Z06_09905).
- ITP <=> IMP. ITP + H2O <=> IMP + Diphosphate (R00720, EC 3.6.1.66). Catalysed by XTP/dITP diphosphohydrolase: rdgB; nucleoside triphosphate diphosphatase: E0Z06_04220.
- ITP <=> IDP. ATP + IDP <=> ADP + ITP (R00722, EC 2.7.4.6). Catalysed by nucleoside-diphosphate kinase: E0Z06_12670.
- Ethanol <=> Acetaldehyde. Ethanol + NAD+ <=> Acetaldehyde + NADH + H+ (R00754, EC 1.1.1.1). Catalysed by S-(hydroxymethyl)glutathione dehydrogenase / alcohol dehydrogenase: E0Z06_06450.
- ADP-ribose <=> D-Ribose 5-phosphate. ADP-ribose + H2O <=> AMP + D-Ribose 5-phosphate (R01054, EC 3.6.1.13, 3.6.1.-). Catalysed by ADP-ribose diphosphatase: E0Z06_01950; ADP compounds hydrolase: nudE (E0Z06_14420).
- O-Acetyl-L-homoserine <=> L-Homocysteine. O-Acetyl-L-homoserine + Hydrogen sulfide <=> L-Homocysteine + Acetate (R01287, EC 2.5.1.49). Catalysed by O-acetylhomoserine (thiol)-lyase: E0Z06_15505.
- Cob(I)alamin <=> Cobamide coenzyme. ATP + Cob(I)alamin <=> Triphosphate + Cobamide coenzyme (R01492, EC 2.5.1.17). Catalysed by cob(I)alamin adenosyltransferase: cobO.
- Deoxycytidine <=> dCMP. dCMP + H2O <=> Deoxycytidine + Orthophosphate (R01664, EC 3.1.3.5). Catalysed by 5'-nucleotidase: E0Z06_06465; 5'/3'-nucleotidase: surE.
- Pyridoxal <=> Pyridoxamine. Pyridoxamine + H2O + Oxygen <=> Pyridoxal + Ammonia + Hydrogen peroxide (R01710, EC 1.4.3.5). Catalysed by pyridoxamine 5'-phosphate oxidase: pdxH.
- Pyridoxal <=> Pyridoxine. Pyridoxine + Oxygen <=> Pyridoxal + Hydrogen peroxide (R01711, EC 1.4.3.5). Catalysed by pyridoxamine 5'-phosphate oxidase: pdxH.
- (R)-S-Lactoylglutathione <=> (R)-Lactate. (R)-S-Lactoylglutathione + H2O <=> Glutathione + (R)-Lactate (R01736, EC 3.1.2.6). Catalysed by hydroxyacylglutathione hydrolase: gloB (E0Z06_05230).
- O-Acetyl-L-homoserine <=> L-Homoserine. Acetyl-CoA + L-Homoserine <=> CoA + O-Acetyl-L-homoserine (R01776, EC 2.3.1.31). Catalysed by homoserine O-acetyltransferase/O-succinyltransferase: E0Z06_13040; homoserine O-succinyltransferase/O-acetyltransferase: E0Z06_11250.
- D-Glucosamine <=> D-Glucosamine 6-phosphate. ATP + D-Glucosamine <=> ADP + D-Glucosamine 6-phosphate (R01961, EC 2.7.1.8). Catalysed by glucosamine kinase: E0Z06_13640.
- O-Acetyl-L-homoserine <=> L-Homocysteine. O-Acetyl-L-homoserine + Thiosulfate + Thioredoxin + H+ <=> L-Homocysteine + Sulfite + Thioredoxin disulfide + Acetate (R02026). Catalysed by cystathionine gamma-synthase: metB; O-acetylhomoserine (thiol)-lyase: E0Z06_15505.
- Arachidonate <=> Phosphatidylcholine. Phosphatidylcholine + H2O <=> 1-Acyl-sn-glycero-3-phosphocholine + Arachidonate (R01317, EC 3.1.1.4). Catalysed by phospholipase A1/A2: E0Z06_14125.
- Nicotinamide-beta-riboside <=> Nicotinamide. Nicotinamide-beta-riboside + Orthophosphate <=> Nicotinamide + alpha-D-Ribose 1-phosphate (R02294, EC 2.4.2.1). Catalysed by purine-nucleoside phosphorylase: deoD.
- Nicotinamide-beta-riboside <=> Nicotinamide D-ribonucleotide. Nicotinamide D-ribonucleotide + H2O <=> Nicotinamide-beta-riboside + Orthophosphate (R02323, EC 3.1.3.5). Catalysed by 5'-nucleotidase: E0Z06_06465; 5'/3'-nucleotidase: surE.
- Nicotinamide D-ribonucleotide <=> NAD+. NAD+ + H2O <=> AMP + Nicotinamide D-ribonucleotide (R00103, EC 3.6.1.22, 3.6.1.9). Catalysed by NAD+ diphosphatase: E0Z06_14325; nucleoside triphosphate diphosphatase: E0Z06_04220.
- Nicotinamide D-ribonucleotide <=> NAD+. ATP + Nicotinamide D-ribonucleotide <=> Diphosphate + NAD+ (R00137, EC 2.7.7.18). Catalysed by nicotinate-nucleotide adenylyltransferase: nadD.
- Nicotinamide D-ribonucleotide <=> Nicotinate D-ribonucleotide. Nicotinamide D-ribonucleotide + H2O <=> Nicotinate D-ribonucleotide + Ammonia (R02322, EC 3.5.1.42). Catalysed by nicotinamide-nucleotide amidase: E0Z06_04305.
- Deoxycytidine <=> Deoxyuridine. Deoxycytidine + H2O <=> Deoxyuridine + Ammonia (R02485, EC 3.5.4.5). Catalysed by cytidine deaminase: E0Z06_00475.
- Deoxyuridine <=> dUMP. ATP + Deoxyuridine <=> ADP + dUMP (R02099, EC 2.7.1.21). Catalysed by thymidine kinase: E0Z06_09715.
- Deoxyuridine <=> dUMP. dUMP + H2O <=> Deoxyuridine + Orthophosphate (R02102, EC 3.1.3.5). Catalysed by 5'-nucleotidase: E0Z06_06465; 5'/3'-nucleotidase: surE.
- Deoxyuridine <=> Uracil. Deoxyuridine + Orthophosphate <=> Uracil + 2-Deoxy-D-ribose 1-phosphate (R02484, EC 2.4.2.4, 2.4.2.1). Catalysed by thymidine phosphorylase: deoA; purine-nucleoside phosphorylase: deoD.
- (R)-Lactaldehyde <=> Methylglyoxal. (R)-Lactaldehyde + NAD+ <=> Methylglyoxal + NADH + H+ (R02527, EC 1.1.1.79). Catalysed by glyoxylate/hydroxypyruvate reductase: E0Z06_12150.
- (R)-S-Lactoylglutathione <=> Methylglyoxal. (R)-S-Lactoylglutathione <=> Glutathione + Methylglyoxal (R02530, EC 4.4.1.5). Catalysed by lactoylglutathione lyase: gloA (E0Z06_06280).
- beta-D-Fructose 6-phosphate <=> alpha-D-Glucose 6-phosphate. alpha-D-Glucose 6-phosphate <=> beta-D-Fructose 6-phosphate (R02740, EC 5.3.1.9). Catalysed by glucose-6-phosphate isomerase: E0Z06_03900.
- 2-Deoxy-D-ribose 1-phosphate <=> 2-Deoxy-D-ribose 5-phosphate (R02749, EC 5.4.2.7). Catalysed by phosphopentomutase: E0Z06_03555.
- 2-Deoxy-D-ribose 5-phosphate <=> D-Glyceraldehyde 3-phosphate. 2-Deoxy-D-ribose 5-phosphate <=> D-Glyceraldehyde 3-phosphate + Acetaldehyde (R01066, EC 4.1.2.4). Catalysed by deoxyribose-phosphate aldolase: deoC (E0Z06_06790).
- 3-Oxoacyl-[acyl-carrier protein] <=> (3R)-3-Hydroxyacyl-[acyl-carrier protein]. (3R)-3-Hydroxyacyl-[acyl-carrier protein] + NADP+ <=> 3-Oxoacyl-[acyl-carrier protein] + NADPH + H+ (R02767, EC 1.1.1.100). Catalysed by 3-oxoacyl-[acyl-carrier protein] reductase: E0Z06_05810, fabG, E0Z06_10280.
- (3R)-3-Hydroxyacyl-[acyl-carrier protein] <=> trans-2,3-Dehydroacyl-[acyl-carrier protein]. (3R)-3-Hydroxyacyl-[acyl-carrier protein] <=> trans-2,3-Dehydroacyl-[acyl-carrier protein] + H2O (R10208, EC 4.2.1.59). Catalysed by 3-hydroxyacyl-[acyl-carrier protein] dehydratase / trans-2-decenoyl-[acyl-carrier protein] isomerase: fabA; 3-hydroxyacyl-[acyl-carrier-protein] dehydratase: fabZ.
- UDP-N-acetylmuramoyl-L-alanine <=> UDP-N-acetylmuramoyl-L-alanyl-D-glutamate. ATP + UDP-N-acetylmuramoyl-L-alanine + D-Glutamate <=> ADP + Orthophosphate + UDP-N-acetylmuramoyl-L-alanyl-D-glutamate (R02783, EC 6.3.2.9). Catalysed by UDP-N-acetylmuramoylalanine--D-glutamate ligase: murD (E0Z06_02555).
- UDP-N-acetylmuramoyl-L-alanyl-gamma-D-glutamyl-L-lysine <=> UDPMurNAc(oyl-L-Ala-D-gamma-Glu-L-Lys-D-Ala-D-Ala). ATP + UDP-N-acetylmuramoyl-L-alanyl-gamma-D-glutamyl-L-lysine + D-Alanyl-D-alanine <=> ADP + Orthophosphate + UDPMurNAc(oyl-L-Ala-D-gamma-Glu-L-Lys-D-Ala-D-Ala) (R04573, EC 6.3.2.10). Catalysed by UDP-N-acetylmuramoyl-tripeptide--D-alanyl-D-alanine ligase: murF.
- UDPMurNAc(oyl-L-Ala-D-gamma-Glu-L-Lys-D-Ala-D-Ala) <=> MurAc(oyl-L-Ala-D-gamma-Glu-L-Lys-D-Ala-D-Ala)-diphospho-undecaprenol. UDPMurNAc(oyl-L-Ala-D-gamma-Glu-L-Lys-D-Ala-D-Ala) + di-trans,poly-cis-Undecaprenyl phosphate <=> UMP + MurAc(oyl-L-Ala-D-gamma-Glu-L-Lys-D-Ala-D-Ala)-diphospho-undecaprenol (R05629, EC 2.7.8.13). Catalysed by phospho-N-acetylmuramoyl-pentapeptide-transferase: E0Z06_02550.
- MurAc(oyl-L-Ala-D-gamma-Glu-L-Lys-D-Ala-D-Ala)-diphospho-undecaprenol <=> Undecaprenyl-diphospho-N-acetylmuramoyl-(N-acetylglucosamine)-L-alanyl-gamma-D-glutamyl-L-lysyl-D-alanyl-D-alanine. MurAc(oyl-L-Ala-D-gamma-Glu-L-Lys-D-Ala-D-Ala)-diphospho-undecaprenol + UDP-N-acetyl-alpha-D-glucosamine <=> Undecaprenyl-diphospho-N-acetylmuramoyl-(N-acetylglucosamine)-L-alanyl-gamma-D-glutamyl-L-lysyl-D-alanyl-D-alanine + UDP (R05662, EC 2.4.1.227). Catalysed by UDP-N-acetylglucosamine--N-acetylmuramyl-(pentapeptide) pyrophosphoryl-undecaprenol N-acetylglucosamine transferase: murG.
- XTP <=> Xanthosine 5'-phosphate. XTP + H2O <=> Xanthosine 5'-phosphate + Diphosphate (R02720, EC 3.6.1.66). Catalysed by XTP/dITP diphosphohydrolase: rdgB.
- Pantetheine <=> Pantetheine 4'-phosphate. ATP + Pantetheine <=> ADP + Pantetheine 4'-phosphate (R02971, EC 2.7.1.33). Catalysed by type III pantothenate kinase: E0Z06_14225.
- Leukotriene B4 <=> Leukotriene A4. Leukotriene A4 + H2O <=> Leukotriene B4 (R03057, EC 3.3.2.6). Catalysed by leukotriene-A4 hydrolase: E0Z06_09590.
- N-Formyl-L-aspartate <=> L-Aspartate. N-Formyl-L-aspartate + H2O <=> Formate + L-Aspartate (R00526, EC 3.5.1.15). Catalysed by aspartoacylase: E0Z06_06270.
- UDP-N-acetylmuramoyl-L-alanine <=> UDP-N-acetylmuramate. ATP + UDP-N-acetylmuramate + L-Alanine <=> ADP + Orthophosphate + UDP-N-acetylmuramoyl-L-alanine (R03193, EC 6.3.2.8). Catalysed by UDP-N-acetylmuramate--alanine ligase: E0Z06_02570.
- O-Acetyl-L-homoserine <=> L-Cystathionine. O-Acetyl-L-homoserine + L-Cysteine <=> L-Cystathionine + Acetate (R03217, EC 2.5.1.48). Catalysed by cystathionine gamma-synthase: metB.
- 3'-AMP <=> Adenosine. 3'-AMP + H2O <=> Adenosine + Orthophosphate (R01562, EC 3.1.3.6). Catalysed by 5'/3'-nucleotidase: surE.
- 3'-UMP <=> Uridine. 3'-UMP + H2O <=> Uridine + Orthophosphate (R01877, EC 3.1.3.6). Catalysed by 5'/3'-nucleotidase: surE.
- Carbamate <=> Carbamoyl phosphate. ATP + Carbamate <=> ADP + Carbamoyl phosphate (R01395, EC 6.3.5.5). Catalysed by carbamoyl-phosphate synthase large subunit: carB; carbamoyl-phosphate synthase small subunit: carA.
- L-Selenocysteine <=> L-Alanine + Hydrogen selenide. L-Selenocysteine + Reduced acceptor <=> Hydrogen selenide + L-Alanine + Acceptor (R03599, EC 4.4.1.16). Catalysed by cysteine desulfurase / selenocysteine lyase: E0Z06_08360.
- Hydrogen selenide <=> Selenophosphoric acid. ATP + Hydrogen selenide + H2O <=> AMP + Selenophosphoric acid + Orthophosphate (R03595, EC 2.7.9.3). Catalysed by selenide, water dikinase: selD (E0Z06_09580).
- Linoleate <=> Phosphatidylcholine. Phosphatidylcholine + H2O <=> 1-Acyl-sn-glycero-3-phosphocholine + Linoleate (R07064, EC 3.1.1.4). Catalysed by phospholipase A1/A2: E0Z06_14125.
- Glutaminyl-tRNA <=> L-Glutamine. ATP + L-Glutamine + tRNA(Gln) <=> AMP + Diphosphate + Glutaminyl-tRNA (R03652, EC 6.1.1.18). Catalysed by glutaminyl-tRNA synthetase: glnS (E0Z06_08310).
- Phylloquinone <=> Phylloquinol. Phylloquinone + NADH + H+ <=> Phylloquinol + NAD+ (R03816, EC 1.6.5.2). Catalysed by NAD(P)H dehydrogenase (quinone): wrbA.
- 3'-CMP <=> Cytidine. 3'-CMP + H2O <=> Cytidine + Orthophosphate (R02370, EC 3.1.3.6). Catalysed by 5'/3'-nucleotidase: surE.
- 3-Hydroxyisovaleryl-CoA <=> 3-Methylcrotonyl-CoA. 3-Hydroxyisovaleryl-CoA <=> 3-Methylcrotonyl-CoA + H2O (R04137, EC 4.2.1.17). Catalysed by 3-hydroxyacyl-CoA dehydrogenase / enoyl-CoA hydratase / 3-hydroxybutyryl-CoA epimerase: fadJ; 3-hydroxyacyl-CoA dehydrogenase / enoyl-CoA hydratase / 3-hydroxybutyryl-CoA epimerase / enoyl-CoA isomerase: fadB.
- (2S,3S)-3-Hydroxy-2-methylbutanoyl-CoA <=> 2-Methylacetoacetyl-CoA. (2S,3S)-3-Hydroxy-2-methylbutanoyl-CoA + NAD+ <=> 2-Methylacetoacetyl-CoA + NADH + H+ (R04203, EC 1.1.1.35). Catalysed by 3-hydroxyacyl-CoA dehydrogenase / enoyl-CoA hydratase / 3-hydroxybutyryl-CoA epimerase: fadJ; 3-hydroxyacyl-CoA dehydrogenase / enoyl-CoA hydratase / 3-hydroxybutyryl-CoA epimerase / enoyl-CoA isomerase: fadB.
- (2S,3S)-3-Hydroxy-2-methylbutanoyl-CoA <=> 2-Methylbut-2-enoyl-CoA. (2S,3S)-3-Hydroxy-2-methylbutanoyl-CoA <=> 2-Methylbut-2-enoyl-CoA + H2O (R04204, EC 4.2.1.17). Catalysed by 3-hydroxyacyl-CoA dehydrogenase / enoyl-CoA hydratase / 3-hydroxybutyryl-CoA epimerase: fadJ; 3-hydroxyacyl-CoA dehydrogenase / enoyl-CoA hydratase / 3-hydroxybutyryl-CoA epimerase / enoyl-CoA isomerase: fadB.
- L-Selenocysteine <=> L-Selenocystathionine. O-Phosphorylhomoserine + L-Selenocysteine <=> L-Selenocystathionine + Orthophosphate (R04944, EC 2.5.1.48). Catalysed by cystathionine gamma-synthase: metB.
- L-Selenocystathionine <=> Selenohomocysteine. L-Selenocystathionine + H2O <=> Selenohomocysteine + Ammonia + Pyruvate (R04941, EC 4.4.1.13). Catalysed by cysteine-S-conjugate beta-lyase: E0Z06_00375.
- Selenohomocysteine <=> L-Selenomethionine. Selenohomocysteine + 5-Methyltetrahydropteroyltri-L-glutamate <=> L-Selenomethionine + Tetrahydropteroyltri-L-glutamate (R09365, EC 2.1.1.13, 2.1.1.14). Catalysed by 5-methyltetrahydrofolate--homocysteine methyltransferase: metH, E0Z06_11245; 5-methyltetrahydropteroyltriglutamate--homocysteine methyltransferase: metE.
- L-Selenomethionine <=> Methaneselenol. L-Selenomethionine + H2O <=> Methaneselenol + Ammonia + 2-Oxobutanoate (R04770, EC 4.4.1.11). Catalysed by methionine-gamma-lyase: megL, E0Z06_13565.
- L-Selenomethionine <=> Selenomethionyl-tRNA(Met). ATP + L-Selenomethionine + tRNA(Met) <=> AMP + Diphosphate + Selenomethionyl-tRNA(Met) (R04773, EC 6.1.1.10). Catalysed by methionyl-tRNA synthetase: E0Z06_06945.
- L-Selenocysteine <=> L-Selenocystathionine. O-Succinyl-L-homoserine + L-Selenocysteine <=> L-Selenocystathionine + Succinate (R04946, EC 2.5.1.48). Catalysed by cystathionine gamma-synthase: metB.
- Guanosine 3'-phosphate <=> Guanosine. Guanosine 3'-phosphate + H2O <=> Guanosine + Orthophosphate (R02148, EC 3.1.3.6). Catalysed by 5'/3'-nucleotidase: surE.
- trans-3-Chloroallyl aldehyde <=> trans-3-Chloro-2-propene-1-ol. trans-3-Chloro-2-propene-1-ol + NAD+ <=> trans-3-Chloroallyl aldehyde + NADH + H+ (R05233, EC 1.1.1.1). Catalysed by S-(hydroxymethyl)glutathione dehydrogenase / alcohol dehydrogenase: E0Z06_06450.
- cis-3-Chloroallyl aldehyde <=> cis-3-Chloro-2-propene-1-ol. cis-3-Chloro-2-propene-1-ol + NAD+ <=> cis-3-Chloroallyl aldehyde + NADH + H+ (R05234, EC 1.1.1.1). Catalysed by S-(hydroxymethyl)glutathione dehydrogenase / alcohol dehydrogenase: E0Z06_06450.
- cis-2-Chloro-4-carboxymethylenebut-2-en-1,4-olide <=> 2-Chloromaleylacetate. cis-2-Chloro-4-carboxymethylenebut-2-en-1,4-olide + H2O <=> 2-Chloromaleylacetate (R05511, EC 3.1.1.45). Catalysed by carboxymethylenebutenolidase: E0Z06_02295.
- Reduced riboflavin <=> Riboflavin. Reduced riboflavin + NADP+ <=> Riboflavin + NADPH + H+ (R05707, EC 1.5.1.41). Catalysed by NAD(P)H-flavin reductase: E0Z06_00320, E0Z06_00360.
- 1-(1-Alkenyl)-sn-glycero-3-phosphoethanolamine <=> O-1-Alk-1-enyl-2-acyl-sn-glycero-3-phosphoethanolamine. O-1-Alk-1-enyl-2-acyl-sn-glycero-3-phosphoethanolamine + H2O <=> 1-(1-Alkenyl)-sn-glycero-3-phosphoethanolamine + Carboxylate (R07379, EC 3.1.1.4). Catalysed by phospholipase A1/A2: E0Z06_14125.
- 4-Fluoromuconolactone <=> 2-Maleylacetate. 4-Fluoromuconolactone + H2O <=> 2-Maleylacetate + Hydrofluoric acid (R08121, EC 3.1.1.45). Catalysed by carboxymethylenebutenolidase: E0Z06_02295.
- Reduced riboflavin <=> Riboflavin. Reduced riboflavin + NAD+ <=> Riboflavin + NADH + H+ (R09750, EC 1.5.1.41). Catalysed by NAD(P)H-flavin reductase: E0Z06_00320, E0Z06_00360.
- (S)-2-Aminobutanoate <=> 2-Oxobutanoate. (S)-2-Aminobutanoate + 2-Oxoglutarate <=> 2-Oxobutanoate + L-Glutamate (R10991, EC 2.6.1.42). Catalysed by branched-chain amino acid aminotransferase: E0Z06_13905.
- (S)-2-Aminobutanoate <=> gamma-L-Glutamyl-L-2-aminobutyrate. ATP + L-Glutamate + (S)-2-Aminobutanoate <=> ADP + Orthophosphate + gamma-L-Glutamyl-L-2-aminobutyrate (R10993, EC 6.3.2.2). Catalysed by glutamate---cysteine ligase: E0Z06_10755.
- gamma-L-Glutamyl-L-2-aminobutyrate <=> Ophthalmate. ATP + gamma-L-Glutamyl-L-2-aminobutyrate + Glycine <=> ADP + Orthophosphate + Ophthalmate (R10994, EC 6.3.2.3). Catalysed by glutathione synthase: E0Z06_06045, E0Z06_11265.
- H. pylori KDO2-lipid IVA <=> Stearoyl-KDO2-lipid IVA. Octadecanoyl-[acyl-carrier protein] + H. pylori KDO2-lipid IVA <=> Stearoyl-KDO2-lipid IVA + Acyl-carrier protein (R12193, EC 2.3.1.-). Catalysed by Kdo2-lipid IVA lauroyltransferase/acyltransferase: lpxL.
- Acyl-[acyl-carrier protein] <=> Acyl phosphate. Acyl-[acyl-carrier protein] + Orthophosphate <=> Acyl phosphate + Acyl-carrier protein (R12240, EC 2.3.1.274). Catalysed by phosphate acyltransferase: plsX (E0Z06_08150).
- Acyl-[acyl-carrier protein] + Malonyl-[acyl-carrier protein] <=> 3-Oxoacyl-[acyl-carrier protein] + CO2 + Acyl-carrier protein (R02768, EC 2.3.1.179, 2.3.1.41). Catalysed by 3-oxoacyl-[acyl-carrier-protein] synthase I: E0Z06_11275, E0Z06_14740, E0Z06_14845; 3-oxoacyl-[acyl-carrier-protein] synthase II: fabF, E0Z06_14725.

[Other genes on the map]
- ccoN (E0Z06_07975): cytochrome-c oxidase, cbb3-type subunit I [K00404; EC 7.1.1.9]
- ccoO (E0Z06_07980): cytochrome-c oxidase, cbb3-type subunit II [K00405]
- ccoP (E0Z06_07990): cytochrome-c oxidase, cbb3-type subunit III [K00406]
- E0Z06_07985: cbb3-type cytochrome c oxidase subunit 3 [K00407]
- petA (E0Z06_01555): ubiquinol-cytochrome c reductase iron-sulfur subunit [K00411; EC 7.1.1.8]
- E0Z06_01560: cytochrome bc complex cytochrome b subunit [K00412]
- E0Z06_01565: cytochrome c1 [K00413]
- cydX (E0Z06_02800): cytochrome bd-I oxidase subunit CydX [K00424; EC 7.1.1.7]
- E0Z06_14305: acyl-CoA desaturase [K00507; EC 1.14.19.1]
- atpB (E0Z06_15445): F0F1 ATP synthase subunit A [K02108]
- atpF (E0Z06_15435): F0F1 ATP synthase subunit B [K02109]
- atpE (E0Z06_15440): F0F1 ATP synthase subunit C [K02110]
- atpA (E0Z06_15425): F0F1 ATP synthase subunit alpha [K02111; EC 7.1.2.2, 7.2.2.1]
- atpD (E0Z06_15415): F0F1 ATP synthase subunit beta [K02112; EC 7.1.2.2, 7.2.2.1]
- atpH (E0Z06_15430): F0F1 ATP synthase subunit delta [K02113]
- atpC (E0Z06_15410): F0F1 ATP synthase subunit epsilon [K02114]
- atpG (E0Z06_15420): F0F1 ATP synthase subunit gamma [K02115]
- E0Z06_00600: cytochrome c oxidase assembly protein [K02258]
- ctaD (E0Z06_00595): cytochrome c oxidase subunit I [K02274; EC 7.1.1.9]
- coxB (E0Z06_00590): cytochrome c oxidase subunit II [K02275; EC 7.1.1.9]
- E0Z06_00605: cytochrome c oxidase subunit 3 [K02276; EC 7.1.1.9]
- E0Z06_02535: peptidoglycan glycosyltransferase FtsI [K03587; EC 3.4.16.4]
- E0Z06_00485: NAD(P)/FAD-dependent oxidoreductase [K03885; EC 1.6.5.9]
- mrcB (E0Z06_03710): penicillin-binding protein 1B [K05365; EC 2.4.99.28, 3.4.16.4]
- E0Z06_11920: penicillin-binding protein 1A [K05366; EC 2.4.99.28, 3.4.16.4]
- pbpC (E0Z06_05960): penicillin-binding protein 1C [K05367; EC 2.4.99.28]
- mrdA (E0Z06_03335): penicillin-binding protein 2 [K05515; EC 3.4.16.4]
- E0Z06_03320: D-alanyl-D-alanine carboxypeptidase [K07258; EC 3.4.16.4]
- E0Z06_07915: penicillin binding protein PBP4B [K21469; EC 3.4.16.4]
- E0Z06_09370: sterol-binding protein [K24843]

[Modules complete in this genome]
- Lysine biosynthesis, DAP dehydrogenase pathway, aspartate => lysine (M00526)
- Valine/isoleucine biosynthesis, pyruvate => valine / 2-oxobutanoate => isoleucine (M00019)
- Serine biosynthesis, glycerate-3P => serine (M00020)
- Cysteine biosynthesis, serine => cysteine (M00021)
- Shikimate pathway, phosphoenolpyruvate + erythrose-4P => chorismate (M00022)
- Tryptophan biosynthesis, chorismate => tryptophan (M00023)
- Riboflavin biosynthesis, plants and bacteria, GTP => riboflavin/FMN/FAD (M00125)
- Tetrahydrofolate biosynthesis, GTP => THF (M00126)
- Histidine biosynthesis, PRPP => histidine (M00026)
- De novo purine biosynthesis, PRPP + glutamine => IMP (M00048)
- Adenine ribonucleotide biosynthesis, IMP => ADP,ATP (M00049)
- Guanine ribonucleotide biosynthesis, IMP => GDP,GTP (M00050)
- Pyrimidine ribonucleotide biosynthesis, UMP => UDP/UTP,CDP/CTP (M00052)
- Cytochrome c oxidase, cbb3-type (M00156)
- Deoxyribonucleotide biosynthesis, ADP/GDP/CDP/UDP => dATP/dGTP/dCTP/dUTP (M00053)
- Leucine degradation, leucine => acetoacetate + acetyl-CoA (M00036)
- beta-Oxidation, acyl-CoA synthesis (M00086)
- CMP-KDO biosynthesis, ribulose-5P => CMP-KDO (M00063)
- Cytochrome bd ubiquinol oxidase (M00153)
- Histidine degradation, histidine => N-formiminoglutamate => glutamate (M00045)
- Succinate dehydrogenase, prokaryotes (M00149)
- Citrate cycle, first carbon oxidation, oxaloacetate => 2-oxoglutarate (M00010)
- Citrate cycle, second carbon oxidation, 2-oxoglutarate => oxaloacetate (M00011)
- Glyoxylate cycle (M00012)
- Glycolysis, core module involving three-carbon compounds (M00002)
- Gluconeogenesis, oxaloacetate => fructose-6P (M00003)
- Pentose phosphate pathway (Pentose phosphate cycle) (M00004)
- PRPP biosynthesis, ribose-5P => PRPP (M00005)
- Pentose phosphate pathway, oxidative phase, glucose-6P => ribulose-5P (M00006)
- Glycolysis (Embden-Meyerhof pathway), glucose => pyruvate (M00001)
- NAD biosynthesis, aspartate => quinolinate => NAD (M00115)
- Ubiquinone biosynthesis, prokaryotes, chorismate (+ polyprenyl-PP) => ubiquinol (M00117)
- Glutathione biosynthesis, glutamate => glutathione (M00118)
- Pentose phosphate pathway, non-oxidative phase, fructose-6P => ribose-5P (M00007)
- Entner-Doudoroff pathway, glucose-6P => glyceraldehyde-3P + pyruvate (M00008)
- Citrate cycle (TCA cycle, Krebs cycle) (M00009)
- Proline biosynthesis, glutamate => proline (M00015)
- Methionine biosynthesis, aspartate => homoserine => methionine (M00017)
- Threonine biosynthesis, aspartate => homoserine => threonine (M00018)
- Coenzyme A biosynthesis, pantothenate => CoA (M00120)
- Heme biosynthesis, plants and bacteria, glutamate => heme (M00121)
- Biotin biosynthesis, pimeloyl-ACP/CoA => biotin (M00123)
- Assimilatory sulfate reduction, sulfate => H2S (M00176)
- Cytochrome bc1 complex respiratory unit (M00151)
- Cytochrome c oxidase, prokaryotes (M00155)
- UDP-Glc biosynthesis, Glc => UDP-Glc (M00549)
- Glycine cleavage system (M00621)
- Isoleucine biosynthesis, threonine => 2-oxobutanoate => isoleucine (M00570)
- F-type ATPase, prokaryotes and chloroplasts (M00157)
- Leucine biosynthesis, 2-oxoisovalerate => 2-oxoisocaproate (M00432)
- Fatty acid biosynthesis, initiation (M00082)
- Fatty acid biosynthesis, elongation (M00083)
- CAM (Crassulacean acid metabolism), dark (M00168)
- Pyruvate oxidation, pyruvate => acetyl-CoA (M00307)
- beta-Oxidation (M00087)
- Phosphatidylethanolamine (PE) biosynthesis, PA => PS => PE (M00093)
- Arginine biosynthesis, ornithine => arginine (M00844)
- Siroheme biosynthesis, glutamyl-tRNA => siroheme (M00846)
- dTDP-L-Rha biosynthesis, Glc-1P => dTDP-L-Rha (M00793)
- Lipoic acid biosynthesis, plants and bacteria, octanoyl-ACP => dihydrolipoyl-E2/H (M00881)
- Molybdenum cofactor biosynthesis, GTP => molybdenum cofactor (M00880)
- Pyrimidine deoxyribonucleotide biosynthesis, UDP => dTTP (M00938)
- Proline degradation, proline => glutamate (M00970)
- UDP-GlcNAc biosynthesis, prokaryotes, Fru-6P => UDP-GlcNAc (M00909)
- Ubiquinone biosynthesis, O2-independent, prokaryotes, chorismate (+ polyprenyl-PP) => ubiquinol (M00989)
- UDP-MurNAc biosynthesis, Fru-6P => UDP-MurNAc (M00995)
- UDP-GalNAcA biosynthesis, UDP-GlcNAc => UDP-GalNAcA (M01036)
- UDP-QuiNAc biosynthesis, UDP-GlcNAc => UDP-QuiNAc (M01009)
- UDP-ManNAcA biosynthesis, UDP-GlcNAc => UDP-ManNAcA (M01014)
- UDP-Galf biosynthesis, UDP-Glc => UDP-Galf (M01004)
- Methylcitrate cycle (M00982)

[Related pathways]
- Glycolysis / Gluconeogenesis; Citrate cycle (TCA cycle); Pentose phosphate pathway; Pentose and glucuronate interconversions; Fructose and mannose metabolism; Galactose metabolism; Fatty acid biosynthesis; Fatty acid degradation; Secondary bile acid biosynthesis; Ubiquinone and other terpenoid-quinone biosynthesis; Oxidative phosphorylation; Arginine biosynthesis; Purine metabolism; Pyrimidine metabolism; Alanine, aspartate and glutamate metabolism; Glycine, serine and threonine metabolism; Monobactam biosynthesis; Cysteine and methionine metabolism; Valine, leucine and isoleucine degradation; Valine, leucine and isoleucine biosynthesis; Lysine biosynthesis; Lysine degradation; Arginine and proline metabolism; Carbapenem biosynthesis; Histidine metabolism; Tyrosine metabolism; Phenylalanine metabolism; Chlorocyclohexane and chlorobenzene degradation; Benzoate degradation; Fluorobenzoate degradation; Tryptophan metabolism; Phenylalanine, tyrosine and tryptophan biosynthesis; Novobiocin biosynthesis; beta-Alanine metabolism; Taurine and hypotaurine metabolism; Selenocompound metabolism; Cyanoamino acid metabolism; D-Amino acid metabolism; Glutathione metabolism; Starch and sucrose metabolism; Amino sugar and nucleotide sugar metabolism; Streptomycin biosynthesis; Polyketide sugar unit biosynthesis; Acarbose and validamycin biosynthesis; Lipopolysaccharide biosynthesis; O-Antigen nucleotide sugar biosynthesis; O-Antigen repeat unit biosynthesis; Exopolysaccharide biosynthesis; Peptidoglycan biosynthesis; Teichoic acid biosynthesis; Glycerolipid metabolism; Inositol phosphate metabolism; Glycerophospholipid metabolism; Ether lipid metabolism; Arachidonic acid metabolism; alpha-Linolenic acid metabolism; Pyruvate metabolism; Toluene degradation; Chloroalkane and chloroalkene degradation; Naphthalene degradation; Glyoxylate and dicarboxylate metabolism; Propanoate metabolism; Styrene degradation; Butanoate metabolism; C5-Branched dibasic acid metabolism; One carbon pool by folate; Methane metabolism; Carbon fixation by Calvin cycle; Other carbon fixation pathways; Thiamine metabolism; Riboflavin metabolism; Vitamin B6 metabolism; Nicotinate and nicotinamide metabolism; Pantothenate and CoA biosynthesis; Biotin metabolism; Lipoic acid metabolism; Folate biosynthesis; Porphyrin metabolism; Terpenoid backbone biosynthesis; Pinene, camphor and geraniol degradation; Nitrogen metabolism; Sulfur metabolism; Caprolactam degradation; Biosynthesis of various plant secondary metabolites; Biosynthesis of unsaturated fatty acids
